One subsystem of Path2Models BMID000000141454, a genome-scale metabolic model of Kitasatospora setae (strain ATCC 33774 / DSM 43861 / JCM 3304 / KCC A-0304 / NBRC 14216 / KM-6054): 34 reactions and 85 genes.
The model assigns no subsystems; reactions are grouped by the KEGG pathway of their KEGG reaction, so a group may be only a fragment of its pathway. Arrows are two-way because the pipeline did not curate directions.

1. D-fructose-1,6-bisphosphate D-glyceraldehyde-3-phosphate-lyase (glycerone-phosphate-forming), EC 4.1.2.13
   D-fructofuranose 1,6-bisphosphate(4-) <-> D-glyceraldehyde 3-phosphate + glycerone phosphate  (intracellular)
   Genes: KSE_38400 or KSE_43980 or MetaCyc_GJFD_3681_MONOMER or MetaCyc_GJFD_3837_MONOMER or MetaCyc_GJFD_6040_MONOMER or MetaCyc_GJFD_6494_MONOMER
   KEGG R01068, R01070

2. ATP:D-fructose-6-phosphate 1-phosphotransferase, EC 2.7.1.11
   H(+) + D-fructofuranose 1,6-bisphosphate(4-) + ADP <-> ATP + beta-D-fructofuranose 6-phosphate(2-)  (intracellular)
   Genes: KSE_08490 or KSE_51540 or KSE_47830 or MetaCyc_GJFD_834_MONOMER or MetaCyc_GJFD_5162_MONOMER
   KEGG R00756, R04779

3. D-Fructose-1,6-bisphosphate 1-phosphohydrolase, EC 3.1.3.11
   H2O + D-fructofuranose 1,6-bisphosphate(4-) <-> beta-D-fructofuranose 6-phosphate(2-) + phosphate  (intracellular)
   Genes: KSE_47830 or KSE_08490 or KSE_51540 or MetaCyc_GJFD_4785_MONOMER
   KEGG R00762, R04780

4. (S)-malate:NAD+ oxidoreductase, EC 1.1.1.299, 1.1.1.37, 1.1.1.38
   H(+) + NADH(2-) + oxaloacetate <-> NAD(+) + (S)-malate  (intracellular)
   Genes: KSE_30550
   KEGG R00342

5. (S)-Malate:CoA ligase (ADP-forming), EC 6.2.1.9
   CoA + ATP + (S)-malate <-> (S)-malyl-CoA + ADP + phosphate  (intracellular)
   Genes: MetaCyc_GJFD_3073_MONOMER
   KEGG R01256

6. (3S)-3-carboxy-3-hydroxypropanoyl-CoA glyoxylate-lyase (acetyl-CoA-forming), EC 4.1.3.24
   acetyl-CoA(4-) + glyoxylate <-> (S)-malyl-CoA  (intracellular)
   Genes: MetaCyc_GJFD_5661_MONOMER
   KEGG R00473

7. 3-Phospho-D-glycerate:NAD+ 2-oxidoreductase, EC 1.1.1.95
   H(+) + NADH(2-) + 3-phospho-hydroxypyruvate <-> 3-phospho-D-glycerate + NAD(+)  (intracellular)
   Genes: KSE_51210 or MetaCyc_GJFD_5123_MONOMER
   KEGG R01513

8. 2-Phospho-D-glycerate 2,3-phosphomutase, EC 5.4.2.1, 5.4.2.4
   3-phospho-D-glycerate <-> 2-phospho-D-glycerate  (intracellular)
   Genes: KSE_24000 or KSE_25920 or KSE_27060 or KSE_34550 or MetaCyc_GJFD_2577_MONOMER or MetaCyc_GJFD_2695_MONOMER or MetaCyc_GJFD_3330_MONOMER or MetaCyc_GJFD_3454_MONOMER or MetaCyc_GJFD_4932_MONOMER or MetaCyc_GJFD_6642_MONOMER
   KEGG R01518

9. 2-phospho-D-glycerate hydro-lyase (phosphoenolpyruvate-forming), EC 4.2.1.11
   H2O + phosphoenolpyruvate <-> 2-phospho-D-glycerate  (intracellular)
   Genes: KSE_46750 or MetaCyc_GJFD_4677_MONOMER
   KEGG R00658

10. ATP:(R)-glycerate 2-phosphotransferase, EC 2.7.1.165, 2.7.1.31
   H(+) + 2-phospho-D-glycerate + ADP <-> D-glycerate + ATP  (intracellular)
   Genes: MetaCyc_GJFD_6345_MONOMER
   KEGG R08572

11. S-(hydroxymethyl)glutathione dehydrogenase, EC 1.-.-.-, 1.1.1.284
   H(+) + NADH(2-) + S-formylglutathionate(1-) <-> S-(hydroxymethyl)glutathione(1-) + NAD(+)  (intracellular)
   Genes: KSE_01540 or KSE_24060
   KEGG R06983

12. S-(hydroxymethyl)glutathione synthase, EC 4.4.1.22
   formaldehyde + glutathione <-> S-(hydroxymethyl)glutathione(1-)  (intracellular)
   KEGG R06982

13. methanol:NAD+ oxidoreductase, EC 1.1.1.244
   H(+) + NADH(2-) + formaldehyde <-> methanol + NAD(+)  (intracellular)
   Genes: KSE_05800 or KSE_17760 or KSE_18160 or KSE_63470
   KEGG R00605

14. Methanol:oxygen oxidereductase, EC 1.1.3.13
   hydrogen peroxide + formaldehyde <-> methanol + dioxygen  (intracellular)
   Genes: KSE_05800 or KSE_17760 or KSE_18160 or KSE_63470
   KEGG R00608

15. methanol:ferricytochrome-c oxidoreductase, EC 1.1.2.7
   2 H(+) + 2 ferrocytochrome c + formaldehyde <-> methanol + 2 ferricytochrome c  (intracellular)
   Genes: KSE_05800 or KSE_17760 or KSE_18160 or KSE_63470
   KEGG R01146

16. 3-Phosphoserine:2-oxoglutarate aminotransferase, EC 2.6.1.52
   2-oxoglutarate + O-phospho-L-serine <-> 3-phospho-hydroxypyruvate + L-glutamate  (intracellular)
   Genes: KSE_44680 or MetaCyc_GJFD_4468_MONOMER
   KEGG R04173

17. L-glutamate:coenzyme F420-0 ligase (GDP-forming), EC 6.3.2.31
   H(+) + F420-0(2-) + GTP + L-glutamate <-> H(+) + coenzyme F420-1(3-) + GDP(2-) + phosphate  (intracellular)
   Genes: KSE_29440
   KEGG R09399

18. L-glutamate:coenzyme F420-1 ligase (GDP-forming), EC 6.3.2.34
   H(+) + coenzyme F420-1(3-) + GTP + L-glutamate <-> H(+) + GDP(2-) + coenzyme gamma-F420-2(4-) + phosphate  (intracellular)
   Genes: KSE_29440
   KEGG R09400

19. O-phospho-L-serine phosphohydrolase, EC 3.1.3.2, 3.1.3.26, 3.1.3.3, 3.1.3.8
   H2O + O-phospho-L-serine <-> L-serine + phosphate  (intracellular)
   Genes: KSE_57140 or MetaCyc_GJFD_5726_MONOMER
   KEGG R00582

20. 5,10-Methylenetetrahydrofolate:glycine hydroxymethyltransferase, EC 2.1.2.1
   (6R)-5,10-methylenetetrahydrofolate + H2O + glycine <-> L-serine + (6S)-5,6,7,8-tetrahydrofolate  (intracellular)
   Genes: KSE_03960 or KSE_50100 or KSE_50870 or KSE_50890 or MetaCyc_GJFD_388_MONOMER or MetaCyc_GJFD_1690_MONOMER or MetaCyc_GJFD_3413_MONOMER or MetaCyc_GJFD_5012_MONOMER or MetaCyc_GJFD_5089_MONOMER
   KEGG R00945

21. 5,10-methylenetetrahydromethanopterin:glycine hydroxymethyltransferase, EC 2.1.2.-, 2.1.2.1
   H2O + glycine + 5,10-methylenetetrahydromethanopterin(3-) <-> L-serine + 5,6,7,8-tetrahydromethanopterin(3-)  (intracellular)
   Genes: KSE_03960 or KSE_50100 or KSE_50870
   KEGG R09099

22. carbon monoxide dehydrogenase/acetyl-CoA synthase (CODH/ACS), EC 1.2.7.4, 1.2.99.2, 2.1.1.245, 2.3.1.-, 2.3.1.169
   H(+) + acetyl-CoA(4-) + 5,6,7,8-tetrahydromethanopterin(3-) <-> CoA + 5-methyl-5,6,7,8-tetrahydromethanopterin + carbon monoxide(1+)  (intracellular)
   Genes: KSE_63920
   KEGG R09096

23. carbon-monoxide,water:ferredoxin oxidoreductase, EC 1.2.7.4
   CO(2) + reduced ferredoxin <-> oxidized ferredoxin + H2O + carbon monoxide(1+)  (intracellular)
   Genes: KSE_63920
   KEGG R07157

24. pyruvate:ferredoxin 2-oxidoreductase (CoA-acetylating), EC 1.2.7.-, 1.2.7.1
   H(+) + CO(2) + reduced ferredoxin + acetyl-CoA(4-) <-> CoA + oxidized ferredoxin + pyruvate  (intracellular)
   Genes: KSE_10310 or KSE_22160 or KSE_24830 or KSE_27690 or KSE_29880 or KSE_38650 or KSE_38660 or KSE_38670 or KSE_39710 or KSE_39720 or KSE_39730 or KSE_61140 or KSE_65050 or KSE_65060 or KSE_67310 or KSE_67320
   KEGG R01196

25. ATP:pyruvate,water phosphotransferase, EC 2.7.9.2
   H2O + pyruvate + ATP <-> 2 H(+) + AMP + phosphoenolpyruvate + phosphate  (intracellular)
   Genes: KSE_20360 or KSE_50620 or MetaCyc_GJFD_2512_MONOMER
   KEGG R00199

26. phosphate:oxaloacetate carboxy-lyase (adding phosphate;phosphoenolpyruvate-forming), EC 4.1.1.31
   H(+) + oxaloacetate + phosphate <-> CO(2) + H2O + phosphoenolpyruvate  (intracellular)
   Genes: KSE_46510 or KSE_47630
   KEGG R00345

27. L-Serine:glyoxylate aminotransferase, EC 2.6.1.45
   L-serine + glyoxylate <-> glycine + 3-hydroxypyruvate  (intracellular)
   Genes: KSE_03960 or KSE_50100 or KSE_50870
   KEGG R00588

28. acetyl-CoA:phosphate acetyltransferase, EC 2.3.1.8
   CoA + acetyl phosphate(2-) <-> acetyl-CoA(4-) + phosphate  (intracellular)
   Genes: KSE_50640 or MetaCyc_GJFD_5066_MONOMER
   KEGG R00230

29. Acetate:CoA ligase (AMP-forming), EC 6.2.1.1
   diphosphate(3-) + AMP + acetyl-CoA(4-) <-> CoA + acetate + ATP  (intracellular)
   Genes: KSE_35980 or KSE_65420 or MetaCyc_GJFD_3594_MONOMER
   KEGG R00235

30. ATP:acetate phosphotransferase, EC 2.7.2.1, 2.7.2.15
   acetyl phosphate(2-) + ADP <-> acetate + ATP  (intracellular)
   Genes: KSE_50630 or MetaCyc_GJFD_5065_MONOMER
   KEGG R00315

31. (R)-2-phospho-3-sulfolactate phosphohydrolase, EC 3.1.3.71
   (2R)-2-O-phosphonato-3-sulfonatolactate(4-) + H2O <-> (R)-3-sulfolactate + phosphate  (intracellular)
   Genes: KSE_47990
   KEGG R05789

32. (2S)-lactyl-2-diphospho-5'-guanosine:7,8-didemethyl-8-hydroxy-5-deazariboflavin lactylphosphotransferase, EC 2.7.8.28
   H(+) + GMP(3-) + F420-0(2-) <-> 7,8-didemethyl-8-hydroxy-5-deazariboflavin + L-lactyl-2-diphospho-5'-guanosine  (intracellular)
   Genes: KSE_29430 or MetaCyc_GJFD_2942_MONOMER
   KEGG R09398

33. 4-hydroxyphenylpyruvate:5-amino-6-(D-ribitylamino)uracil 4-hydroxybenzyltransferase, EC 2.5.1.77
   3 H(+) + NH4(+) + 7,8-didemethyl-8-hydroxy-5-deazariboflavin + oxalate(2-) + 2 5'-deoxyadenosine + 2 L-methionine zwitterion <-> H(+) + 3-(4-hydroxyphenyl)pyruvate + 2 S-adenosyl-L-methionine + H2O + 5-amino-6-(D-ribitylamino)uracil  (intracellular)
   Genes: MetaCyc_GJFD_4537_MONOMER
   KEGG R09396

34. GTP:2-phospho-L-lactate guanylyltransferase, EC 2.7.7.68
   H(+) + (2S)-2-phospholactate + GTP <-> diphosphate(3-) + L-lactyl-2-diphospho-5'-guanosine  (intracellular)
   Genes: KSE_51470 or MetaCyc_GJFD_5155_MONOMER
   KEGG R09397

Subsystem: Methane metabolism